Water-water cycle in an organism or community that the file does not name (part 14 of 57)
Subsystem of Model Exported from COBRA Toolbox (emilpaulitz/PCM), a genome-scale metabolic model of an organism or community that the file does not name. It holds 1323 reactions and 61 genes.

reaction | equation | compartment | EC | gene rule | PMID
photosystem II | 2 H2O, water [chloroplast] + 4 H+, proton [chloroplast] + 4 Photon [chloroplast] + 2 Plastoquinone-9 [chloroplast] + 0.00851752 prot_G00277 [chloroplast] + 0.00847227 prot_G00279 [chloroplast] + 0.0043989 prot_G00287 [chloroplast] + 0.00585607 prot_G00307 [chloroplast] + 0.00411388 prot_G00566 [chloroplast] + 0.00354605 prot_G00567 [chloroplast] + 0.0105903 prot_G00714 [chloroplast] + 0.00334461 prot_G00915 [chloroplast] + 0.00747528 prot_G01159 [chloroplast] + 0.0170967 prot_G01604 [chloroplast] + 0.00340117 prot_G01624 [chloroplast] + 0.00884852 prot_G01678 [chloroplast] + 0.0118793 prot_G01703 [chloroplast] + 0.0266649 prot_G01705 [chloroplast] + 0.00342562 prot_P56779 [chloroplast] + 0.00150243 prot_P56781 [chloroplast] + 0.0025454 prot_P56782 [chloroplast] + 0.00239724 prot_P56790 [chloroplast] + 0.00163125 prot_P60129 [chloroplast] + 0.00139477 prot_P61839 [chloroplast] + 0.00161446 prot_P62095 [chloroplast] + 0.00152104 prot_P62100 [chloroplast] + 0.00138054 prot_P62109 [chloroplast] + 0.00172321 prot_P62113 [chloroplast] → O2, oxygen [chloroplast] + 4 H+, proton [thylakoidLumen] + 2 Plastoquinol-9 [chloroplast] | several | 1.10.3.9 | ATTaz_0_CG10110 and ATTaz_0_CG10250 and ATTaz_0_CG10360 and ATTaz_0_CG10570 and ATTaz_0_CG10850 and ATTaz_0_1G15460 and ATTaz_0_1G42060 and ATTaz_0_1G59500 and ATTaz_0_1G70150 and ATTaz_0_2G13910 and ATTaz_0_2G29660 and ATTaz_0_3G30370 and ATTaz_0_3G46400 and ATTaz_0_4G14310 and AtCg00070 and AtCg00080 and AtCg00220 and AtCg00300 and AtCg00550 and AtCg00560 and AtCg00570 and AtCg00580 and AtCg00690 and AtCg00700 | -
photosystem II | 2 H2O, water [chloroplast] + 4 H+, proton [chloroplast] + 4 Photon [chloroplast] + 2 Plastoquinone-9 [chloroplast] + 0.00851752 prot_G00277 [chloroplast] + 0.00847227 prot_G00279 [chloroplast] + 0.0043989 prot_G00287 [chloroplast] + 0.00585607 prot_G00307 [chloroplast] + 0.00411388 prot_G00566 [chloroplast] + 0.00354605 prot_G00567 [chloroplast] + 0.0105903 prot_G00714 [chloroplast] + 0.00334461 prot_G00915 [chloroplast] + 0.00747528 prot_G01159 [chloroplast] + 0.0170967 prot_G01597 [chloroplast] + 0.00340117 prot_G01676 [chloroplast] + 0.00884852 prot_G01678 [chloroplast] + 0.0118793 prot_G01703 [chloroplast] + 0.0266649 prot_G01705 [chloroplast] + 0.00342562 prot_P56779 [chloroplast] + 0.00150243 prot_P56781 [chloroplast] + 0.0025454 prot_P56782 [chloroplast] + 0.00239724 prot_P56790 [chloroplast] + 0.00163125 prot_P60129 [chloroplast] + 0.00139477 prot_P61839 [chloroplast] + 0.00161446 prot_P62095 [chloroplast] + 0.00152104 prot_P62100 [chloroplast] + 0.00138054 prot_P62109 [chloroplast] + 0.00172321 prot_P62113 [chloroplast] → O2, oxygen [chloroplast] + 4 H+, proton [thylakoidLumen] + 2 Plastoquinol-9 [chloroplast] | several | 1.10.3.9 | ATTaz_0_CG10110 and ATTaz_0_CG10250 and ATTaz_0_CG10360 and ATTaz_0_CG10560 and ATTaz_0_CG10860 and ATTaz_0_1G15460 and ATTaz_0_1G42060 and ATTaz_0_1G59500 and ATTaz_0_1G70150 and ATTaz_0_2G13910 and ATTaz_0_2G29660 and ATTaz_0_3G30370 and ATTaz_0_3G46400 and ATTaz_0_4G14310 and AtCg00070 and AtCg00080 and AtCg00220 and AtCg00300 and AtCg00550 and AtCg00560 and AtCg00570 and AtCg00580 and AtCg00690 and AtCg00700 | -
photosystem II | 2 H2O, water [chloroplast] + 4 H+, proton [chloroplast] + 4 Photon [chloroplast] + 2 Plastoquinone-9 [chloroplast] + 0.00851752 prot_G00277 [chloroplast] + 0.00847227 prot_G00279 [chloroplast] + 0.0043989 prot_G00287 [chloroplast] + 0.00585607 prot_G00307 [chloroplast] + 0.00411388 prot_G00566 [chloroplast] + 0.00354605 prot_G00567 [chloroplast] + 0.0105903 prot_G00714 [chloroplast] + 0.00334461 prot_G00915 [chloroplast] + 0.00747528 prot_G01159 [chloroplast] + 0.0170967 prot_G01604 [chloroplast] + 0.00340117 prot_G01624 [chloroplast] + 0.0118793 prot_G01641 [chloroplast] + 0.0266649 prot_G01705 [chloroplast] + 0.0114665 prot_G01724 [chloroplast] + 0.00342562 prot_P56779 [chloroplast] + 0.00150243 prot_P56781 [chloroplast] + 0.0025454 prot_P56782 [chloroplast] + 0.00239724 prot_P56790 [chloroplast] + 0.00163125 prot_P60129 [chloroplast] + 0.00139477 prot_P61839 [chloroplast] + 0.00161446 prot_P62095 [chloroplast] + 0.00152104 prot_P62100 [chloroplast] + 0.00138054 prot_P62109 [chloroplast] + 0.00172321 prot_P62113 [chloroplast] → O2, oxygen [chloroplast] + 4 H+, proton [thylakoidLumen] + 2 Plastoquinol-9 [chloroplast] | several | 1.10.3.9 | ATTaz_0_CG10050 and ATTaz_0_CG10310 and ATTaz_0_CG10360 and ATTaz_0_CG10570 and ATTaz_0_CG10850 and ATTaz_0_1G15460 and ATTaz_0_1G42060 and ATTaz_0_1G59500 and ATTaz_0_1G70150 and ATTaz_0_2G13910 and ATTaz_0_2G29660 and ATTaz_0_3G30370 and ATTaz_0_3G46400 and ATTaz_0_4G14310 and AtCg00070 and AtCg00080 and AtCg00220 and AtCg00300 and AtCg00550 and AtCg00560 and AtCg00570 and AtCg00580 and AtCg00690 and AtCg00700 | -
photosystem II | 2 H2O, water [chloroplast] + 4 H+, proton [chloroplast] + 4 Photon [chloroplast] + 2 Plastoquinone-9 [chloroplast] + 0.00851752 prot_G00277 [chloroplast] + 0.00847227 prot_G00279 [chloroplast] + 0.0043989 prot_G00287 [chloroplast] + 0.00585607 prot_G00307 [chloroplast] + 0.00411388 prot_G00566 [chloroplast] + 0.00354605 prot_G00567 [chloroplast] + 0.0105903 prot_G00714 [chloroplast] + 0.00334461 prot_G00915 [chloroplast] + 0.00747528 prot_G01159 [chloroplast] + 0.0170967 prot_G01597 [chloroplast] + 0.0118793 prot_G01641 [chloroplast] + 0.00340117 prot_G01676 [chloroplast] + 0.0266649 prot_G01705 [chloroplast] + 0.0114665 prot_G01724 [chloroplast] + 0.00342562 prot_P56779 [chloroplast] + 0.00150243 prot_P56781 [chloroplast] + 0.0025454 prot_P56782 [chloroplast] + 0.00239724 prot_P56790 [chloroplast] + 0.00163125 prot_P60129 [chloroplast] + 0.00139477 prot_P61839 [chloroplast] + 0.00161446 prot_P62095 [chloroplast] + 0.00152104 prot_P62100 [chloroplast] + 0.00138054 prot_P62109 [chloroplast] + 0.00172321 prot_P62113 [chloroplast] → O2, oxygen [chloroplast] + 4 H+, proton [thylakoidLumen] + 2 Plastoquinol-9 [chloroplast] | several | 1.10.3.9 | ATTaz_0_CG10050 and ATTaz_0_CG10310 and ATTaz_0_CG10360 and ATTaz_0_CG10560 and ATTaz_0_CG10860 and ATTaz_0_1G15460 and ATTaz_0_1G42060 and ATTaz_0_1G59500 and ATTaz_0_1G70150 and ATTaz_0_2G13910 and ATTaz_0_2G29660 and ATTaz_0_3G30370 and ATTaz_0_3G46400 and ATTaz_0_4G14310 and AtCg00070 and AtCg00080 and AtCg00220 and AtCg00300 and AtCg00550 and AtCg00560 and AtCg00570 and AtCg00580 and AtCg00690 and AtCg00700 | -
photosystem II | 2 H2O, water [chloroplast] + 4 H+, proton [chloroplast] + 4 Photon [chloroplast] + 2 Plastoquinone-9 [chloroplast] + 0.00851752 prot_G00277 [chloroplast] + 0.00847227 prot_G00279 [chloroplast] + 0.0043989 prot_G00287 [chloroplast] + 0.00585607 prot_G00307 [chloroplast] + 0.00411388 prot_G00566 [chloroplast] + 0.00354605 prot_G00567 [chloroplast] + 0.0105903 prot_G00714 [chloroplast] + 0.00334461 prot_G00915 [chloroplast] + 0.00747528 prot_G01159 [chloroplast] + 0.0170967 prot_G01589 [chloroplast] + 0.00340117 prot_G01624 [chloroplast] + 0.011025 prot_G01648 [chloroplast] + 0.0266649 prot_G01705 [chloroplast] + 0.0114665 prot_G01724 [chloroplast] + 0.00342562 prot_P56779 [chloroplast] + 0.00150243 prot_P56781 [chloroplast] + 0.0025454 prot_P56782 [chloroplast] + 0.00239724 prot_P56790 [chloroplast] + 0.00163125 prot_P60129 [chloroplast] + 0.00139477 prot_P61839 [chloroplast] + 0.00161446 prot_P62095 [chloroplast] + 0.00152104 prot_P62100 [chloroplast] + 0.00138054 prot_P62109 [chloroplast] + 0.00172321 prot_P62113 [chloroplast] → O2, oxygen [chloroplast] + 4 H+, proton [thylakoidLumen] + 2 Plastoquinol-9 [chloroplast] | several | 1.10.3.9 | ATTaz_0_CG10190 and ATTaz_0_CG10310 and ATTaz_0_CG10360 and ATTaz_0_CG10570 and ATTaz_0_CG10700 and ATTaz_0_1G15460 and ATTaz_0_1G42060 and ATTaz_0_1G59500 and ATTaz_0_1G70150 and ATTaz_0_2G13910 and ATTaz_0_2G29660 and ATTaz_0_3G30370 and ATTaz_0_3G46400 and ATTaz_0_4G14310 and AtCg00070 and AtCg00080 and AtCg00220 and AtCg00300 and AtCg00550 and AtCg00560 and AtCg00570 and AtCg00580 and AtCg00690 and AtCg00700 | -
photosystem II | 2 H2O, water [chloroplast] + 4 H+, proton [chloroplast] + 4 Photon [chloroplast] + 2 Plastoquinone-9 [chloroplast] + 0.00851752 prot_G00277 [chloroplast] + 0.00847227 prot_G00279 [chloroplast] + 0.0043989 prot_G00287 [chloroplast] + 0.00585607 prot_G00307 [chloroplast] + 0.00411388 prot_G00566 [chloroplast] + 0.00354605 prot_G00567 [chloroplast] + 0.0105903 prot_G00714 [chloroplast] + 0.00334461 prot_G00915 [chloroplast] + 0.00747528 prot_G01159 [chloroplast] + 0.0170967 prot_G01597 [chloroplast] + 0.00340117 prot_G01626 [chloroplast] + 0.011025 prot_G01648 [chloroplast] + 0.0266649 prot_G01705 [chloroplast] + 0.0114665 prot_G01724 [chloroplast] + 0.00342562 prot_P56779 [chloroplast] + 0.00150243 prot_P56781 [chloroplast] + 0.0025454 prot_P56782 [chloroplast] + 0.00239724 prot_P56790 [chloroplast] + 0.00163125 prot_P60129 [chloroplast] + 0.00139477 prot_P61839 [chloroplast] + 0.00161446 prot_P62095 [chloroplast] + 0.00152104 prot_P62100 [chloroplast] + 0.00138054 prot_P62109 [chloroplast] + 0.00172321 prot_P62113 [chloroplast] → O2, oxygen [chloroplast] + 4 H+, proton [thylakoidLumen] + 2 Plastoquinol-9 [chloroplast] | several | 1.10.3.9 | ATTaz_0_CG10190 and ATTaz_0_CG10310 and ATTaz_0_CG10360 and ATTaz_0_CG10560 and ATTaz_0_CG10710 and ATTaz_0_1G15460 and ATTaz_0_1G42060 and ATTaz_0_1G59500 and ATTaz_0_1G70150 and ATTaz_0_2G13910 and ATTaz_0_2G29660 and ATTaz_0_3G30370 and ATTaz_0_3G46400 and ATTaz_0_4G14310 and AtCg00070 and AtCg00080 and AtCg00220 and AtCg00300 and AtCg00550 and AtCg00560 and AtCg00570 and AtCg00580 and AtCg00690 and AtCg00700 | -
photosystem II | 2 H2O, water [chloroplast] + 4 H+, proton [chloroplast] + 4 Photon [chloroplast] + 2 Plastoquinone-9 [chloroplast] + 0.00851752 prot_G00277 [chloroplast] + 0.00847227 prot_G00279 [chloroplast] + 0.0043989 prot_G00287 [chloroplast] + 0.00585607 prot_G00307 [chloroplast] + 0.00411388 prot_G00566 [chloroplast] + 0.00354605 prot_G00567 [chloroplast] + 0.0105903 prot_G00714 [chloroplast] + 0.00334461 prot_G00915 [chloroplast] + 0.00747528 prot_G01159 [chloroplast] + 0.0170967 prot_G01589 [chloroplast] + 0.00340117 prot_G01626 [chloroplast] + 0.00884852 prot_G01678 [chloroplast] + 0.0118793 prot_G01703 [chloroplast] + 0.0266649 prot_G01705 [chloroplast] + 0.00342562 prot_P56779 [chloroplast] + 0.00150243 prot_P56781 [chloroplast] + 0.0025454 prot_P56782 [chloroplast] + 0.00239724 prot_P56790 [chloroplast] + 0.00163125 prot_P60129 [chloroplast] + 0.00139477 prot_P61839 [chloroplast] + 0.00161446 prot_P62095 [chloroplast] + 0.00152104 prot_P62100 [chloroplast] + 0.00138054 prot_P62109 [chloroplast] + 0.00172321 prot_P62113 [chloroplast] → O2, oxygen [chloroplast] + 4 H+, proton [thylakoidLumen] + 2 Plastoquinol-9 [chloroplast] | several | 1.10.3.9 | ATTaz_0_CG10110 and ATTaz_0_CG10250 and ATTaz_0_CG10360 and ATTaz_0_CG10700 and ATTaz_0_CG10710 and ATTaz_0_1G15460 and ATTaz_0_1G42060 and ATTaz_0_1G59500 and ATTaz_0_1G70150 and ATTaz_0_2G13910 and ATTaz_0_2G29660 and ATTaz_0_3G30370 and ATTaz_0_3G46400 and ATTaz_0_4G14310 and AtCg00070 and AtCg00080 and AtCg00220 and AtCg00300 and AtCg00550 and AtCg00560 and AtCg00570 and AtCg00580 and AtCg00690 and AtCg00700 | -
photosystem II | 2 H2O, water [chloroplast] + 4 H+, proton [chloroplast] + 4 Photon [chloroplast] + 2 Plastoquinone-9 [chloroplast] + 0.00847227 prot_G00279 [chloroplast] + 0.0043989 prot_G00287 [chloroplast] + 0.00585607 prot_G00307 [chloroplast] + 0.00411388 prot_G00566 [chloroplast] + 0.00354605 prot_G00567 [chloroplast] + 0.00863284 prot_G00585 [chloroplast] + 0.00334461 prot_G00915 [chloroplast] + 0.00721216 prot_G01119 [chloroplast] + 0.0106272 prot_G01304 [chloroplast] + 0.0170967 prot_G01589 [chloroplast] + 0.0118793 prot_G01641 [chloroplast] + 0.00340117 prot_G01676 [chloroplast] + 0.00884852 prot_G01678 [chloroplast] + 0.0266649 prot_G01705 [chloroplast] + 0.00342562 prot_P56779 [chloroplast] + 0.00150243 prot_P56781 [chloroplast] + 0.0025454 prot_P56782 [chloroplast] + 0.00239724 prot_P56790 [chloroplast] + 0.00163125 prot_P60129 [chloroplast] + 0.00139477 prot_P61839 [chloroplast] + 0.00161446 prot_P62095 [chloroplast] + 0.00152104 prot_P62100 [chloroplast] + 0.00138054 prot_P62109 [chloroplast] + 0.00172321 prot_P62113 [chloroplast] → O2, oxygen [chloroplast] + 4 H+, proton [thylakoidLumen] + 2 Plastoquinol-9 [chloroplast] | several | 1.10.3.9 | ATTaz_0_CG10050 and ATTaz_0_CG10250 and ATTaz_0_CG10360 and ATTaz_0_CG10700 and ATTaz_0_CG10860 and ATTaz_0_1G42060 and ATTaz_0_1G59500 and ATTaz_0_1G70150 and ATTaz_0_2G13910 and ATTaz_0_2G29660 and ATTaz_0_2G29860 and ATTaz_0_3G30370 and ATTaz_0_4G28460 and ATTaz_0_5G64940 and AtCg00070 and AtCg00080 and AtCg00220 and AtCg00300 and AtCg00550 and AtCg00560 and AtCg00570 and AtCg00580 and AtCg00690 and AtCg00700 | -
photosystem II | 2 H2O, water [chloroplast] + 4 H+, proton [chloroplast] + 4 Photon [chloroplast] + 2 Plastoquinone-9 [chloroplast] + 0.00851752 prot_G00277 [chloroplast] + 0.00847227 prot_G00279 [chloroplast] + 0.0043989 prot_G00287 [chloroplast] + 0.00585607 prot_G00307 [chloroplast] + 0.00411388 prot_G00566 [chloroplast] + 0.00354605 prot_G00567 [chloroplast] + 0.0105903 prot_G00714 [chloroplast] + 0.00334461 prot_G00915 [chloroplast] + 0.00747528 prot_G01159 [chloroplast] + 0.0170967 prot_G01589 [chloroplast] + 0.00340117 prot_G01626 [chloroplast] + 0.0118793 prot_G01641 [chloroplast] + 0.0266649 prot_G01705 [chloroplast] + 0.0114665 prot_G01724 [chloroplast] + 0.00342562 prot_P56779 [chloroplast] + 0.00150243 prot_P56781 [chloroplast] + 0.0025454 prot_P56782 [chloroplast] + 0.00239724 prot_P56790 [chloroplast] + 0.00163125 prot_P60129 [chloroplast] + 0.00139477 prot_P61839 [chloroplast] + 0.00161446 prot_P62095 [chloroplast] + 0.00152104 prot_P62100 [chloroplast] + 0.00138054 prot_P62109 [chloroplast] + 0.00172321 prot_P62113 [chloroplast] → O2, oxygen [chloroplast] + 4 H+, proton [thylakoidLumen] + 2 Plastoquinol-9 [chloroplast] | several | 1.10.3.9 | ATTaz_0_CG10050 and ATTaz_0_CG10310 and ATTaz_0_CG10360 and ATTaz_0_CG10700 and ATTaz_0_CG10710 and ATTaz_0_1G15460 and ATTaz_0_1G42060 and ATTaz_0_1G59500 and ATTaz_0_1G70150 and ATTaz_0_2G13910 and ATTaz_0_2G29660 and ATTaz_0_3G30370 and ATTaz_0_3G46400 and ATTaz_0_4G14310 and AtCg00070 and AtCg00080 and AtCg00220 and AtCg00300 and AtCg00550 and AtCg00560 and AtCg00570 and AtCg00580 and AtCg00690 and AtCg00700 | -
photosystem II | 2 H2O, water [chloroplast] + 4 H+, proton [chloroplast] + 4 Photon [chloroplast] + 2 Plastoquinone-9 [chloroplast] + 0.00851752 prot_G00277 [chloroplast] + 0.00847227 prot_G00279 [chloroplast] + 0.0043989 prot_G00287 [chloroplast] + 0.00585607 prot_G00307 [chloroplast] + 0.00411388 prot_G00566 [chloroplast] + 0.00354605 prot_G00567 [chloroplast] + 0.0105903 prot_G00714 [chloroplast] + 0.00334461 prot_G00915 [chloroplast] + 0.00747528 prot_G01159 [chloroplast] + 0.0170967 prot_G01604 [chloroplast] + 0.00340117 prot_G01624 [chloroplast] + 0.0118793 prot_G01641 [chloroplast] + 0.00884852 prot_G01678 [chloroplast] + 0.0266649 prot_G01705 [chloroplast] + 0.00342562 prot_P56779 [chloroplast] + 0.00150243 prot_P56781 [chloroplast] + 0.0025454 prot_P56782 [chloroplast] + 0.00239724 prot_P56790 [chloroplast] + 0.00163125 prot_P60129 [chloroplast] + 0.00139477 prot_P61839 [chloroplast] + 0.00161446 prot_P62095 [chloroplast] + 0.00152104 prot_P62100 [chloroplast] + 0.00138054 prot_P62109 [chloroplast] + 0.00172321 prot_P62113 [chloroplast] → O2, oxygen [chloroplast] + 4 H+, proton [thylakoidLumen] + 2 Plastoquinol-9 [chloroplast] | several | 1.10.3.9 | ATTaz_0_CG10050 and ATTaz_0_CG10250 and ATTaz_0_CG10360 and ATTaz_0_CG10570 and ATTaz_0_CG10850 and ATTaz_0_1G15460 and ATTaz_0_1G42060 and ATTaz_0_1G59500 and ATTaz_0_1G70150 and ATTaz_0_2G13910 and ATTaz_0_2G29660 and ATTaz_0_3G30370 and ATTaz_0_3G46400 and ATTaz_0_4G14310 and AtCg00070 and AtCg00080 and AtCg00220 and AtCg00300 and AtCg00550 and AtCg00560 and AtCg00570 and AtCg00580 and AtCg00690 and AtCg00700 | -
photosystem II | 2 H2O, water [chloroplast] + 4 H+, proton [chloroplast] + 4 Photon [chloroplast] + 2 Plastoquinone-9 [chloroplast] + 0.00851752 prot_G00277 [chloroplast] + 0.00847227 prot_G00279 [chloroplast] + 0.0043989 prot_G00287 [chloroplast] + 0.00585607 prot_G00307 [chloroplast] + 0.00411388 prot_G00566 [chloroplast] + 0.00354605 prot_G00567 [chloroplast] + 0.0105903 prot_G00714 [chloroplast] + 0.00334461 prot_G00915 [chloroplast] + 0.00747528 prot_G01159 [chloroplast] + 0.0170967 prot_G01597 [chloroplast] + 0.0118793 prot_G01641 [chloroplast] + 0.00340117 prot_G01676 [chloroplast] + 0.00884852 prot_G01678 [chloroplast] + 0.0266649 prot_G01705 [chloroplast] + 0.00342562 prot_P56779 [chloroplast] + 0.00150243 prot_P56781 [chloroplast] + 0.0025454 prot_P56782 [chloroplast] + 0.00239724 prot_P56790 [chloroplast] + 0.00163125 prot_P60129 [chloroplast] + 0.00139477 prot_P61839 [chloroplast] + 0.00161446 prot_P62095 [chloroplast] + 0.00152104 prot_P62100 [chloroplast] + 0.00138054 prot_P62109 [chloroplast] + 0.00172321 prot_P62113 [chloroplast] → O2, oxygen [chloroplast] + 4 H+, proton [thylakoidLumen] + 2 Plastoquinol-9 [chloroplast] | several | 1.10.3.9 | ATTaz_0_CG10050 and ATTaz_0_CG10250 and ATTaz_0_CG10360 and ATTaz_0_CG10560 and ATTaz_0_CG10860 and ATTaz_0_1G15460 and ATTaz_0_1G42060 and ATTaz_0_1G59500 and ATTaz_0_1G70150 and ATTaz_0_2G13910 and ATTaz_0_2G29660 and ATTaz_0_3G30370 and ATTaz_0_3G46400 and ATTaz_0_4G14310 and AtCg00070 and AtCg00080 and AtCg00220 and AtCg00300 and AtCg00550 and AtCg00560 and AtCg00570 and AtCg00580 and AtCg00690 and AtCg00700 | -
photosystem II | 2 H2O, water [chloroplast] + 4 H+, proton [chloroplast] + 4 Photon [chloroplast] + 2 Plastoquinone-9 [chloroplast] + 0.00851752 prot_G00277 [chloroplast] + 0.00847227 prot_G00279 [chloroplast] + 0.0043989 prot_G00287 [chloroplast] + 0.00585607 prot_G00307 [chloroplast] + 0.00411388 prot_G00566 [chloroplast] + 0.00354605 prot_G00567 [chloroplast] + 0.0105903 prot_G00714 [chloroplast] + 0.00334461 prot_G00915 [chloroplast] + 0.00747528 prot_G01159 [chloroplast] + 0.0170967 prot_G01589 [chloroplast] + 0.00340117 prot_G01624 [chloroplast] + 0.011025 prot_G01648 [chloroplast] + 0.00884852 prot_G01678 [chloroplast] + 0.0266649 prot_G01705 [chloroplast] + 0.00342562 prot_P56779 [chloroplast] + 0.00150243 prot_P56781 [chloroplast] + 0.0025454 prot_P56782 [chloroplast] + 0.00239724 prot_P56790 [chloroplast] + 0.00163125 prot_P60129 [chloroplast] + 0.00139477 prot_P61839 [chloroplast] + 0.00161446 prot_P62095 [chloroplast] + 0.00152104 prot_P62100 [chloroplast] + 0.00138054 prot_P62109 [chloroplast] + 0.00172321 prot_P62113 [chloroplast] → O2, oxygen [chloroplast] + 4 H+, proton [thylakoidLumen] + 2 Plastoquinol-9 [chloroplast] | several | 1.10.3.9 | ATTaz_0_CG10190 and ATTaz_0_CG10250 and ATTaz_0_CG10360 and ATTaz_0_CG10570 and ATTaz_0_CG10700 and ATTaz_0_1G15460 and ATTaz_0_1G42060 and ATTaz_0_1G59500 and ATTaz_0_1G70150 and ATTaz_0_2G13910 and ATTaz_0_2G29660 and ATTaz_0_3G30370 and ATTaz_0_3G46400 and ATTaz_0_4G14310 and AtCg00070 and AtCg00080 and AtCg00220 and AtCg00300 and AtCg00550 and AtCg00560 and AtCg00570 and AtCg00580 and AtCg00690 and AtCg00700 | -
photosystem II | 2 H2O, water [chloroplast] + 4 H+, proton [chloroplast] + 4 Photon [chloroplast] + 2 Plastoquinone-9 [chloroplast] + 0.00851752 prot_G00277 [chloroplast] + 0.00847227 prot_G00279 [chloroplast] + 0.0043989 prot_G00287 [chloroplast] + 0.00585607 prot_G00307 [chloroplast] + 0.00411388 prot_G00566 [chloroplast] + 0.00354605 prot_G00567 [chloroplast] + 0.0105903 prot_G00714 [chloroplast] + 0.00334461 prot_G00915 [chloroplast] + 0.00747528 prot_G01159 [chloroplast] + 0.0170967 prot_G01597 [chloroplast] + 0.00340117 prot_G01626 [chloroplast] + 0.011025 prot_G01648 [chloroplast] + 0.00884852 prot_G01678 [chloroplast] + 0.0266649 prot_G01705 [chloroplast] + 0.00342562 prot_P56779 [chloroplast] + 0.00150243 prot_P56781 [chloroplast] + 0.0025454 prot_P56782 [chloroplast] + 0.00239724 prot_P56790 [chloroplast] + 0.00163125 prot_P60129 [chloroplast] + 0.00139477 prot_P61839 [chloroplast] + 0.00161446 prot_P62095 [chloroplast] + 0.00152104 prot_P62100 [chloroplast] + 0.00138054 prot_P62109 [chloroplast] + 0.00172321 prot_P62113 [chloroplast] → O2, oxygen [chloroplast] + 4 H+, proton [thylakoidLumen] + 2 Plastoquinol-9 [chloroplast] | several | 1.10.3.9 | ATTaz_0_CG10190 and ATTaz_0_CG10250 and ATTaz_0_CG10360 and ATTaz_0_CG10560 and ATTaz_0_CG10710 and ATTaz_0_1G15460 and ATTaz_0_1G42060 and ATTaz_0_1G59500 and ATTaz_0_1G70150 and ATTaz_0_2G13910 and ATTaz_0_2G29660 and ATTaz_0_3G30370 and ATTaz_0_3G46400 and ATTaz_0_4G14310 and AtCg00070 and AtCg00080 and AtCg00220 and AtCg00300 and AtCg00550 and AtCg00560 and AtCg00570 and AtCg00580 and AtCg00690 and AtCg00700 | -
photosystem II | 2 H2O, water [chloroplast] + 4 H+, proton [chloroplast] + 4 Photon [chloroplast] + 2 Plastoquinone-9 [chloroplast] + 0.00851752 prot_G00277 [chloroplast] + 0.00847227 prot_G00279 [chloroplast] + 0.0043989 prot_G00287 [chloroplast] + 0.00585607 prot_G00307 [chloroplast] + 0.00411388 prot_G00566 [chloroplast] + 0.00354605 prot_G00567 [chloroplast] + 0.0105903 prot_G00714 [chloroplast] + 0.00334461 prot_G00915 [chloroplast] + 0.00747528 prot_G01159 [chloroplast] + 0.0170967 prot_G01589 [chloroplast] + 0.00340117 prot_G01626 [chloroplast] + 0.0118793 prot_G01641 [chloroplast] + 0.00884852 prot_G01678 [chloroplast] + 0.0266649 prot_G01705 [chloroplast] + 0.00342562 prot_P56779 [chloroplast] + 0.00150243 prot_P56781 [chloroplast] + 0.0025454 prot_P56782 [chloroplast] + 0.00239724 prot_P56790 [chloroplast] + 0.00163125 prot_P60129 [chloroplast] + 0.00139477 prot_P61839 [chloroplast] + 0.00161446 prot_P62095 [chloroplast] + 0.00152104 prot_P62100 [chloroplast] + 0.00138054 prot_P62109 [chloroplast] + 0.00172321 prot_P62113 [chloroplast] → O2, oxygen [chloroplast] + 4 H+, proton [thylakoidLumen] + 2 Plastoquinol-9 [chloroplast] | several | 1.10.3.9 | ATTaz_0_CG10050 and ATTaz_0_CG10250 and ATTaz_0_CG10360 and ATTaz_0_CG10700 and ATTaz_0_CG10710 and ATTaz_0_1G15460 and ATTaz_0_1G42060 and ATTaz_0_1G59500 and ATTaz_0_1G70150 and ATTaz_0_2G13910 and ATTaz_0_2G29660 and ATTaz_0_3G30370 and ATTaz_0_3G46400 and ATTaz_0_4G14310 and AtCg00070 and AtCg00080 and AtCg00220 and AtCg00300 and AtCg00550 and AtCg00560 and AtCg00570 and AtCg00580 and AtCg00690 and AtCg00700 | -
photosystem II | 2 H2O, water [chloroplast] + 4 H+, proton [chloroplast] + 4 Photon [chloroplast] + 2 Plastoquinone-9 [chloroplast] + 0.00851752 prot_G00277 [chloroplast] + 0.00847227 prot_G00279 [chloroplast] + 0.0043989 prot_G00287 [chloroplast] + 0.00585607 prot_G00307 [chloroplast] + 0.00411388 prot_G00566 [chloroplast] + 0.00354605 prot_G00567 [chloroplast] + 0.0105903 prot_G00714 [chloroplast] + 0.00334461 prot_G00915 [chloroplast] + 0.00747528 prot_G01159 [chloroplast] + 0.0170967 prot_G01589 [chloroplast] + 0.00340117 prot_G01624 [chloroplast] + 0.0118793 prot_G01703 [chloroplast] + 0.0266649 prot_G01705 [chloroplast] + 0.0114665 prot_G01724 [chloroplast] + 0.00342562 prot_P56779 [chloroplast] + 0.00150243 prot_P56781 [chloroplast] + 0.0025454 prot_P56782 [chloroplast] + 0.00239724 prot_P56790 [chloroplast] + 0.00163125 prot_P60129 [chloroplast] + 0.00139477 prot_P61839 [chloroplast] + 0.00161446 prot_P62095 [chloroplast] + 0.00152104 prot_P62100 [chloroplast] + 0.00138054 prot_P62109 [chloroplast] + 0.00172321 prot_P62113 [chloroplast] → O2, oxygen [chloroplast] + 4 H+, proton [thylakoidLumen] + 2 Plastoquinol-9 [chloroplast] | several | 1.10.3.9 | ATTaz_0_CG10110 and ATTaz_0_CG10310 and ATTaz_0_CG10360 and ATTaz_0_CG10570 and ATTaz_0_CG10700 and ATTaz_0_1G15460 and ATTaz_0_1G42060 and ATTaz_0_1G59500 and ATTaz_0_1G70150 and ATTaz_0_2G13910 and ATTaz_0_2G29660 and ATTaz_0_3G30370 and ATTaz_0_3G46400 and ATTaz_0_4G14310 and AtCg00070 and AtCg00080 and AtCg00220 and AtCg00300 and AtCg00550 and AtCg00560 and AtCg00570 and AtCg00580 and AtCg00690 and AtCg00700 | -
photosystem II | 2 H2O, water [chloroplast] + 4 H+, proton [chloroplast] + 4 Photon [chloroplast] + 2 Plastoquinone-9 [chloroplast] + 0.00851752 prot_G00277 [chloroplast] + 0.00847227 prot_G00279 [chloroplast] + 0.0043989 prot_G00287 [chloroplast] + 0.00585607 prot_G00307 [chloroplast] + 0.00411388 prot_G00566 [chloroplast] + 0.00354605 prot_G00567 [chloroplast] + 0.0105903 prot_G00714 [chloroplast] + 0.00334461 prot_G00915 [chloroplast] + 0.00747528 prot_G01159 [chloroplast] + 0.0170967 prot_G01597 [chloroplast] + 0.00340117 prot_G01626 [chloroplast] + 0.0118793 prot_G01703 [chloroplast] + 0.0266649 prot_G01705 [chloroplast] + 0.0114665 prot_G01724 [chloroplast] + 0.00342562 prot_P56779 [chloroplast] + 0.00150243 prot_P56781 [chloroplast] + 0.0025454 prot_P56782 [chloroplast] + 0.00239724 prot_P56790 [chloroplast] + 0.00163125 prot_P60129 [chloroplast] + 0.00139477 prot_P61839 [chloroplast] + 0.00161446 prot_P62095 [chloroplast] + 0.00152104 prot_P62100 [chloroplast] + 0.00138054 prot_P62109 [chloroplast] + 0.00172321 prot_P62113 [chloroplast] → O2, oxygen [chloroplast] + 4 H+, proton [thylakoidLumen] + 2 Plastoquinol-9 [chloroplast] | several | 1.10.3.9 | ATTaz_0_CG10110 and ATTaz_0_CG10310 and ATTaz_0_CG10360 and ATTaz_0_CG10560 and ATTaz_0_CG10710 and ATTaz_0_1G15460 and ATTaz_0_1G42060 and ATTaz_0_1G59500 and ATTaz_0_1G70150 and ATTaz_0_2G13910 and ATTaz_0_2G29660 and ATTaz_0_3G30370 and ATTaz_0_3G46400 and ATTaz_0_4G14310 and AtCg00070 and AtCg00080 and AtCg00220 and AtCg00300 and AtCg00550 and AtCg00560 and AtCg00570 and AtCg00580 and AtCg00690 and AtCg00700 | -
photosystem II | 2 H2O, water [chloroplast] + 4 H+, proton [chloroplast] + 4 Photon [chloroplast] + 2 Plastoquinone-9 [chloroplast] + 0.00851752 prot_G00277 [chloroplast] + 0.00847227 prot_G00279 [chloroplast] + 0.0043989 prot_G00287 [chloroplast] + 0.00585607 prot_G00307 [chloroplast] + 0.00411388 prot_G00566 [chloroplast] + 0.00354605 prot_G00567 [chloroplast] + 0.0105903 prot_G00714 [chloroplast] + 0.00334461 prot_G00915 [chloroplast] + 0.00747528 prot_G01159 [chloroplast] + 0.0170967 prot_G01597 [chloroplast] + 0.00340117 prot_G01624 [chloroplast] + 0.011025 prot_G01648 [chloroplast] + 0.0266649 prot_G01705 [chloroplast] + 0.0114665 prot_G01724 [chloroplast] + 0.00342562 prot_P56779 [chloroplast] + 0.00150243 prot_P56781 [chloroplast] + 0.0025454 prot_P56782 [chloroplast] + 0.00239724 prot_P56790 [chloroplast] + 0.00163125 prot_P60129 [chloroplast] + 0.00139477 prot_P61839 [chloroplast] + 0.00161446 prot_P62095 [chloroplast] + 0.00152104 prot_P62100 [chloroplast] + 0.00138054 prot_P62109 [chloroplast] + 0.00172321 prot_P62113 [chloroplast] → O2, oxygen [chloroplast] + 4 H+, proton [thylakoidLumen] + 2 Plastoquinol-9 [chloroplast] | several | 1.10.3.9 | ATTaz_0_CG10190 and ATTaz_0_CG10310 and ATTaz_0_CG10360 and ATTaz_0_CG10560 and ATTaz_0_CG10570 and ATTaz_0_1G15460 and ATTaz_0_1G42060 and ATTaz_0_1G59500 and ATTaz_0_1G70150 and ATTaz_0_2G13910 and ATTaz_0_2G29660 and ATTaz_0_3G30370 and ATTaz_0_3G46400 and ATTaz_0_4G14310 and AtCg00070 and AtCg00080 and AtCg00220 and AtCg00300 and AtCg00550 and AtCg00560 and AtCg00570 and AtCg00580 and AtCg00690 and AtCg00700 | -
photosystem II | 2 H2O, water [chloroplast] + 4 H+, proton [chloroplast] + 4 Photon [chloroplast] + 2 Plastoquinone-9 [chloroplast] + 0.00851752 prot_G00277 [chloroplast] + 0.00847227 prot_G00279 [chloroplast] + 0.0043989 prot_G00287 [chloroplast] + 0.00585607 prot_G00307 [chloroplast] + 0.00411388 prot_G00566 [chloroplast] + 0.00354605 prot_G00567 [chloroplast] + 0.0105903 prot_G00714 [chloroplast] + 0.00334461 prot_G00915 [chloroplast] + 0.00747528 prot_G01159 [chloroplast] + 0.0170967 prot_G01589 [chloroplast] + 0.00340117 prot_G01624 [chloroplast] + 0.00884852 prot_G01678 [chloroplast] + 0.0118793 prot_G01703 [chloroplast] + 0.0266649 prot_G01705 [chloroplast] + 0.00342562 prot_P56779 [chloroplast] + 0.00150243 prot_P56781 [chloroplast] + 0.0025454 prot_P56782 [chloroplast] + 0.00239724 prot_P56790 [chloroplast] + 0.00163125 prot_P60129 [chloroplast] + 0.00139477 prot_P61839 [chloroplast] + 0.00161446 prot_P62095 [chloroplast] + 0.00152104 prot_P62100 [chloroplast] + 0.00138054 prot_P62109 [chloroplast] + 0.00172321 prot_P62113 [chloroplast] → O2, oxygen [chloroplast] + 4 H+, proton [thylakoidLumen] + 2 Plastoquinol-9 [chloroplast] | several | 1.10.3.9 | ATTaz_0_CG10110 and ATTaz_0_CG10250 and ATTaz_0_CG10360 and ATTaz_0_CG10570 and ATTaz_0_CG10700 and ATTaz_0_1G15460 and ATTaz_0_1G42060 and ATTaz_0_1G59500 and ATTaz_0_1G70150 and ATTaz_0_2G13910 and ATTaz_0_2G29660 and ATTaz_0_3G30370 and ATTaz_0_3G46400 and ATTaz_0_4G14310 and AtCg00070 and AtCg00080 and AtCg00220 and AtCg00300 and AtCg00550 and AtCg00560 and AtCg00570 and AtCg00580 and AtCg00690 and AtCg00700 | -
photosystem II | 2 H2O, water [chloroplast] + 4 H+, proton [chloroplast] + 4 Photon [chloroplast] + 2 Plastoquinone-9 [chloroplast] + 0.00847227 prot_G00279 [chloroplast] + 0.0043989 prot_G00287 [chloroplast] + 0.00585607 prot_G00307 [chloroplast] + 0.00411388 prot_G00566 [chloroplast] + 0.00354605 prot_G00567 [chloroplast] + 0.00863284 prot_G00585 [chloroplast] + 0.00334461 prot_G00915 [chloroplast] + 0.00721216 prot_G01119 [chloroplast] + 0.0106272 prot_G01304 [chloroplast] + 0.00340117 prot_G01624 [chloroplast] + 0.0118793 prot_G01641 [chloroplast] + 0.00884852 prot_G01678 [chloroplast] + 0.0266649 prot_G01705 [chloroplast] + 0.0170967 prot_G01706 [chloroplast] + 0.00342562 prot_P56779 [chloroplast] + 0.00150243 prot_P56781 [chloroplast] + 0.0025454 prot_P56782 [chloroplast] + 0.00239724 prot_P56790 [chloroplast] + 0.00163125 prot_P60129 [chloroplast] + 0.00139477 prot_P61839 [chloroplast] + 0.00161446 prot_P62095 [chloroplast] + 0.00152104 prot_P62100 [chloroplast] + 0.00138054 prot_P62109 [chloroplast] + 0.00172321 prot_P62113 [chloroplast] → O2, oxygen [chloroplast] + 4 H+, proton [thylakoidLumen] + 2 Plastoquinol-9 [chloroplast] | several | 1.10.3.9 | ATTaz_0_CG10050 and ATTaz_0_CG10250 and ATTaz_0_CG10360 and ATTaz_0_CG10570 and ATTaz_0_CG10990 and ATTaz_0_1G42060 and ATTaz_0_1G59500 and ATTaz_0_1G70150 and ATTaz_0_2G13910 and ATTaz_0_2G29660 and ATTaz_0_2G29860 and ATTaz_0_3G30370 and ATTaz_0_4G28460 and ATTaz_0_5G64940 and AtCg00070 and AtCg00080 and AtCg00220 and AtCg00300 and AtCg00550 and AtCg00560 and AtCg00570 and AtCg00580 and AtCg00690 and AtCg00700 | -
photosystem II | 2 H2O, water [chloroplast] + 4 H+, proton [chloroplast] + 4 Photon [chloroplast] + 2 Plastoquinone-9 [chloroplast] + 0.00851752 prot_G00277 [chloroplast] + 0.00847227 prot_G00279 [chloroplast] + 0.0043989 prot_G00287 [chloroplast] + 0.00585607 prot_G00307 [chloroplast] + 0.00411388 prot_G00566 [chloroplast] + 0.00354605 prot_G00567 [chloroplast] + 0.0105903 prot_G00714 [chloroplast] + 0.00334461 prot_G00915 [chloroplast] + 0.00747528 prot_G01159 [chloroplast] + 0.0170967 prot_G01597 [chloroplast] + 0.00340117 prot_G01626 [chloroplast] + 0.00884852 prot_G01678 [chloroplast] + 0.0118793 prot_G01703 [chloroplast] + 0.0266649 prot_G01705 [chloroplast] + 0.00342562 prot_P56779 [chloroplast] + 0.00150243 prot_P56781 [chloroplast] + 0.0025454 prot_P56782 [chloroplast] + 0.00239724 prot_P56790 [chloroplast] + 0.00163125 prot_P60129 [chloroplast] + 0.00139477 prot_P61839 [chloroplast] + 0.00161446 prot_P62095 [chloroplast] + 0.00152104 prot_P62100 [chloroplast] + 0.00138054 prot_P62109 [chloroplast] + 0.00172321 prot_P62113 [chloroplast] → O2, oxygen [chloroplast] + 4 H+, proton [thylakoidLumen] + 2 Plastoquinol-9 [chloroplast] | several | 1.10.3.9 | ATTaz_0_CG10110 and ATTaz_0_CG10250 and ATTaz_0_CG10360 and ATTaz_0_CG10560 and ATTaz_0_CG10710 and ATTaz_0_1G15460 and ATTaz_0_1G42060 and ATTaz_0_1G59500 and ATTaz_0_1G70150 and ATTaz_0_2G13910 and ATTaz_0_2G29660 and ATTaz_0_3G30370 and ATTaz_0_3G46400 and ATTaz_0_4G14310 and AtCg00070 and AtCg00080 and AtCg00220 and AtCg00300 and AtCg00550 and AtCg00560 and AtCg00570 and AtCg00580 and AtCg00690 and AtCg00700 | -
photosystem II | 2 H2O, water [chloroplast] + 4 H+, proton [chloroplast] + 4 Photon [chloroplast] + 2 Plastoquinone-9 [chloroplast] + 0.00851752 prot_G00277 [chloroplast] + 0.00847227 prot_G00279 [chloroplast] + 0.0043989 prot_G00287 [chloroplast] + 0.00585607 prot_G00307 [chloroplast] + 0.00411388 prot_G00566 [chloroplast] + 0.00354605 prot_G00567 [chloroplast] + 0.0105903 prot_G00714 [chloroplast] + 0.00334461 prot_G00915 [chloroplast] + 0.00747528 prot_G01159 [chloroplast] + 0.0170967 prot_G01589 [chloroplast] + 0.00340117 prot_G01624 [chloroplast] + 0.0118793 prot_G01641 [chloroplast] + 0.0266649 prot_G01705 [chloroplast] + 0.0114665 prot_G01724 [chloroplast] + 0.00342562 prot_P56779 [chloroplast] + 0.00150243 prot_P56781 [chloroplast] + 0.0025454 prot_P56782 [chloroplast] + 0.00239724 prot_P56790 [chloroplast] + 0.00163125 prot_P60129 [chloroplast] + 0.00139477 prot_P61839 [chloroplast] + 0.00161446 prot_P62095 [chloroplast] + 0.00152104 prot_P62100 [chloroplast] + 0.00138054 prot_P62109 [chloroplast] + 0.00172321 prot_P62113 [chloroplast] → O2, oxygen [chloroplast] + 4 H+, proton [thylakoidLumen] + 2 Plastoquinol-9 [chloroplast] | several | 1.10.3.9 | ATTaz_0_CG10050 and ATTaz_0_CG10310 and ATTaz_0_CG10360 and ATTaz_0_CG10570 and ATTaz_0_CG10700 and ATTaz_0_1G15460 and ATTaz_0_1G42060 and ATTaz_0_1G59500 and ATTaz_0_1G70150 and ATTaz_0_2G13910 and ATTaz_0_2G29660 and ATTaz_0_3G30370 and ATTaz_0_3G46400 and ATTaz_0_4G14310 and AtCg00070 and AtCg00080 and AtCg00220 and AtCg00300 and AtCg00550 and AtCg00560 and AtCg00570 and AtCg00580 and AtCg00690 and AtCg00700 | -
photosystem II | 2 H2O, water [chloroplast] + 4 H+, proton [chloroplast] + 4 Photon [chloroplast] + 2 Plastoquinone-9 [chloroplast] + 0.00851752 prot_G00277 [chloroplast] + 0.00847227 prot_G00279 [chloroplast] + 0.0043989 prot_G00287 [chloroplast] + 0.00585607 prot_G00307 [chloroplast] + 0.00411388 prot_G00566 [chloroplast] + 0.00354605 prot_G00567 [chloroplast] + 0.0105903 prot_G00714 [chloroplast] + 0.00334461 prot_G00915 [chloroplast] + 0.00747528 prot_G01159 [chloroplast] + 0.0170967 prot_G01597 [chloroplast] + 0.00340117 prot_G01626 [chloroplast] + 0.0118793 prot_G01641 [chloroplast] + 0.0266649 prot_G01705 [chloroplast] + 0.0114665 prot_G01724 [chloroplast] + 0.00342562 prot_P56779 [chloroplast] + 0.00150243 prot_P56781 [chloroplast] + 0.0025454 prot_P56782 [chloroplast] + 0.00239724 prot_P56790 [chloroplast] + 0.00163125 prot_P60129 [chloroplast] + 0.00139477 prot_P61839 [chloroplast] + 0.00161446 prot_P62095 [chloroplast] + 0.00152104 prot_P62100 [chloroplast] + 0.00138054 prot_P62109 [chloroplast] + 0.00172321 prot_P62113 [chloroplast] → O2, oxygen [chloroplast] + 4 H+, proton [thylakoidLumen] + 2 Plastoquinol-9 [chloroplast] | several | 1.10.3.9 | ATTaz_0_CG10050 and ATTaz_0_CG10310 and ATTaz_0_CG10360 and ATTaz_0_CG10560 and ATTaz_0_CG10710 and ATTaz_0_1G15460 and ATTaz_0_1G42060 and ATTaz_0_1G59500 and ATTaz_0_1G70150 and ATTaz_0_2G13910 and ATTaz_0_2G29660 and ATTaz_0_3G30370 and ATTaz_0_3G46400 and ATTaz_0_4G14310 and AtCg00070 and AtCg00080 and AtCg00220 and AtCg00300 and AtCg00550 and AtCg00560 and AtCg00570 and AtCg00580 and AtCg00690 and AtCg00700 | -
photosystem II | 2 H2O, water [chloroplast] + 4 H+, proton [chloroplast] + 4 Photon [chloroplast] + 2 Plastoquinone-9 [chloroplast] + 0.00851752 prot_G00277 [chloroplast] + 0.00847227 prot_G00279 [chloroplast] + 0.0043989 prot_G00287 [chloroplast] + 0.00585607 prot_G00307 [chloroplast] + 0.00411388 prot_G00566 [chloroplast] + 0.00354605 prot_G00567 [chloroplast] + 0.0105903 prot_G00714 [chloroplast] + 0.00334461 prot_G00915 [chloroplast] + 0.00747528 prot_G01159 [chloroplast] + 0.0170967 prot_G01597 [chloroplast] + 0.00340117 prot_G01624 [chloroplast] + 0.011025 prot_G01648 [chloroplast] + 0.00884852 prot_G01678 [chloroplast] + 0.0266649 prot_G01705 [chloroplast] + 0.00342562 prot_P56779 [chloroplast] + 0.00150243 prot_P56781 [chloroplast] + 0.0025454 prot_P56782 [chloroplast] + 0.00239724 prot_P56790 [chloroplast] + 0.00163125 prot_P60129 [chloroplast] + 0.00139477 prot_P61839 [chloroplast] + 0.00161446 prot_P62095 [chloroplast] + 0.00152104 prot_P62100 [chloroplast] + 0.00138054 prot_P62109 [chloroplast] + 0.00172321 prot_P62113 [chloroplast] → O2, oxygen [chloroplast] + 4 H+, proton [thylakoidLumen] + 2 Plastoquinol-9 [chloroplast] | several | 1.10.3.9 | ATTaz_0_CG10190 and ATTaz_0_CG10250 and ATTaz_0_CG10360 and ATTaz_0_CG10560 and ATTaz_0_CG10570 and ATTaz_0_1G15460 and ATTaz_0_1G42060 and ATTaz_0_1G59500 and ATTaz_0_1G70150 and ATTaz_0_2G13910 and ATTaz_0_2G29660 and ATTaz_0_3G30370 and ATTaz_0_3G46400 and ATTaz_0_4G14310 and AtCg00070 and AtCg00080 and AtCg00220 and AtCg00300 and AtCg00550 and AtCg00560 and AtCg00570 and AtCg00580 and AtCg00690 and AtCg00700 | -